Styrene degradation in Legionella micdadei
Subsystem of 451.12 (emmamglass/PATHGENN), a genome-scale metabolic model of Legionella micdadei. It holds 3 reactions and 5 genes.
The model file names no subsystems; reactions are grouped by the subsystem or pathway that their identifiers have in BiGG, VMH, KEGG or MetaCyc, so a group may be only a fragment of its pathway.
The model names genes by KEGG entries, such as ssp:SSP1577. These are probably homologs, not this organism's own genes.

- 3-Vinylcatechol + O2 => 2-Hydroxy-6-oxoocta-2,4,7-trienoate + H+ in the cytosol. rxn03704 (EC 1.13.11.2), encoded by ssp:SSP1577.
- PACT + NH3 => Benzyl cyanide + 2 H2O + H+ in the cytosol. NIT2 (NITRILASE 2) (EC 3.5.5.1), encoded by dar:Daro_3329.
- Acrylamide + H2O => Acrylate + NH3 in the cytosol. Acrylamidase (EC 3.5.1.4), encoded by vei:Veis_0353 or tmc:LMI_0163 or lagg:B0E33_10030.

Genes: ssp:SSP1577, dar:Daro_3329, vei:Veis_0353, tmc:LMI_0163, lagg:B0E33_10030